TBepi3207 (joshamilton/Hamilton_acI_2017): genome-scale metabolic model of an organism or community that the file does not name
File TBepi3207.xml in the GitHub repository joshamilton/Hamilton_acI_2017.

The model has 542 reactions, 683 metabolites and 297 genes. Metabolites by compartment: cytosol 683.
The model file names no subsystems; reactions are grouped by the subsystem or pathway that their identifiers have in BiGG, VMH, KEGG or MetaCyc, so a group may be only a fragment of its pathway.

Subsystems (reactions, genes):
- Reactions with no subsystem: 181, 70
- Purine metabolism: 27, 16
- Fatty acid biosynthesis: 25, 9
- Pyrimidine metabolism: 18, 19
- Phenylalanine, tyrosine and tryptophan biosynthesis: 17, 16
- Glycine, serine and threonine metabolism: 15, 18
- Histidine metabolism: 15, 18
- Cysteine and methionine metabolism: 12, 12
- Glycolysis / Gluconeogenesis: 12, 19
- Valine, leucine and isoleucine degradation: 11, 4
- Pentose phosphate pathway: 11, 12
- Porphyrin and chlorophyll metabolism: 11, 11
- Citrate cycle (TCA cycle): 10, 8
- Folate biosynthesis: 10, 6
- Pantothenate and CoA biosynthesis: 10, 7
- Arginine and proline metabolism: 9, 10
- Galactose metabolism: 9, 7
- Pentose and glucuronate interconversions: 8, 10
- Alanine, aspartate and glutamate metabolism: 8, 7
- Terpenoid backbone biosynthesis: 8, 5
- Riboflavin metabolism: 8, 5
- Valine, leucine and isoleucine biosynthesis: 8, 6
- Nicotinate and nicotinamide metabolism: 8, 6
- Amino sugar and nucleotide sugar metabolism: 6, 5
- Ubiquinone and other terpenoid-quinone biosynthesis: 6, 6
- Fatty acid elongation: 6, 2
- One carbon pool by folate: 5, 4
- Peptidoglycan biosynthesis: 5, 3
- Fructose and mannose metabolism: 5, 6
- Glycerophospholipid metabolism: 4, 2
- Pyruvate metabolism: 4, 6
- Lysine biosynthesis: 4, 4
- Tyrosine metabolism: 4, 3
- Carotenoid biosynthesis: 3, 1
- D-Glutamine and D-glutamate metabolism: 3, 3
- Propanoate metabolism: 3, 2
- Starch and sucrose metabolism: 3, 4
- Phenylalanine metabolism: 2, 2
- Methane metabolism: 2, 2
- D-Alanine metabolism: 2, 3
- Inositol phosphate metabolism: 2, 1
- Carbon fixation in photosynthetic organisms: 2, 2
- Tryptophan metabolism: 2, 2
- long-chain fatty acid activation: 2, 1
- Glycerolipid metabolism: 2, 6
- Streptomycin biosynthesis: 1, 1
- Thiamine metabolism: 1, 1
- pentose phosphate pathway (oxidative branch) I: 1, 1
- superpathway of chorismate metabolism: 1, 1
- beta-Alanine metabolism: 1, 1
- Butanoate metabolism: 1, 1
- ophiobolin F biosynthesis: 1, 1
- Glutathione metabolism: 1, 4
- Glyoxylate and dicarboxylate metabolism: 1, 1
- Vitamin B6 metabolism: 1, 1
- sedoheptulose bisphosphate bypass: 1, 1
- Fatty Acid Degradation: 1, 2
- superpathway of histidine, purine, and pyrimidine biosynthesis: 1, 2
- enterobacterial common antigen biosynthesis: 1, 2